A KEGG organism pathway
Organism: Pseudarthrobacter sp. NIBRBAC000502770 (Prokaryotes > Bacteria > Actinomycetota > Pseudarthrobacter)
The steps and any description are KEGG's general ones. This genome's genes are matched to them by orthology.
Only part of this genome's gene assignments is listed here.

Reactions:
Acetyl-[acyl-carrier protein] + Malonyl-[acyl-carrier protein] => Acetoacetyl-[acp]. Acetyl-[acyl-carrier protein] + Malonyl-[acyl-carrier protein] <=> Acetoacetyl-[acp] + CO2 + Acyl-carrier protein (R04355, EC 2.3.1.179). Catalysed by 3-oxoacyl-[acyl-carrier-protein] synthase II: NIBR502770_09380.
Butyryl-[acp] + Malonyl-[acyl-carrier protein] => 3-Oxohexanoyl-[acp]. Butyryl-[acp] + Malonyl-[acyl-carrier protein] <=> 3-Oxohexanoyl-[acp] + CO2 + Acyl-carrier protein (R04952, EC 2.3.1.179). Catalysed by 3-oxoacyl-[acyl-carrier-protein] synthase II: NIBR502770_09380.
Hexanoyl-[acp] + Malonyl-[acyl-carrier protein] => 3-Oxooctanoyl-[acp]. Hexanoyl-[acp] + Malonyl-[acyl-carrier protein] <=> 3-Oxooctanoyl-[acp] + CO2 + Acyl-carrier protein (R04957, EC 2.3.1.179). Catalysed by 3-oxoacyl-[acyl-carrier-protein] synthase II: NIBR502770_09380.
Octanoyl-[acp] + Malonyl-[acyl-carrier protein] => 3-Oxodecanoyl-[acp]. Octanoyl-[acp] + Malonyl-[acyl-carrier protein] <=> 3-Oxodecanoyl-[acp] + CO2 + Acyl-carrier protein (R04960, EC 2.3.1.179). Catalysed by 3-oxoacyl-[acyl-carrier-protein] synthase II: NIBR502770_09380.
Decanoyl-[acp] + Malonyl-[acyl-carrier protein] => 3-Oxododecanoyl-[acp]. Decanoyl-[acp] + Malonyl-[acyl-carrier protein] <=> 3-Oxododecanoyl-[acp] + CO2 + Acyl-carrier protein (R04963, EC 2.3.1.179). Catalysed by 3-oxoacyl-[acyl-carrier-protein] synthase II: NIBR502770_09380.
Dodecanoyl-[acyl-carrier protein] + Malonyl-[acyl-carrier protein] => 3-Oxotetradecanoyl-[acp]. Dodecanoyl-[acyl-carrier protein] + Malonyl-[acyl-carrier protein] <=> 3-Oxotetradecanoyl-[acp] + CO2 + Acyl-carrier protein (R04726, EC 2.3.1.179). Catalysed by 3-oxoacyl-[acyl-carrier-protein] synthase II: NIBR502770_09380.
Tetradecanoyl-[acp] + Malonyl-[acyl-carrier protein] => 3-Oxohexadecanoyl-[acp]. Tetradecanoyl-[acp] + Malonyl-[acyl-carrier protein] <=> 3-Oxohexadecanoyl-[acp] + CO2 + Acyl-carrier protein (R04968, EC 2.3.1.179). Catalysed by 3-oxoacyl-[acyl-carrier-protein] synthase II: NIBR502770_09380.
Acetyl-CoA => Malonyl-CoA. ATP + Acetyl-CoA + HCO3- <=> ADP + Orthophosphate + Malonyl-CoA (R00742, EC 6.4.1.2). Catalysed by acetyl-CoA carboxylase biotin carboxyl carrier protein: NIBR502770_02580.
Hexadecanoic acid => Palmitoyl-CoA. ATP + Hexadecanoic acid + CoA <=> AMP + Palmitoyl-CoA + Diphosphate (R01280, EC 6.2.1.3). Catalysed by long-chain-fatty-acid---CoA ligase: NIBR502770_19895.
Hexadecanoyl-[acp] => 3-Oxostearoyl-[acp]. Hexadecanoyl-[acp] + Malonyl-[acyl-carrier protein] <=> 3-Oxostearoyl-[acp] + Acyl-carrier protein + CO2 (R07762, EC 2.3.1.179). Catalysed by 3-oxoacyl-[acyl-carrier-protein] synthase II: NIBR502770_09380.

Name of this pathway: Fatty acid metabolism - Pseudarthrobacter sp. NIBRBAC000502770
KEGG pathway psnb01212
Class: Pathway map

Modules complete in this genome:
beta-Oxidation, acyl-CoA synthesis (M00086)
